ModelinRefCondition_4mop_c (bgoli/cbmpy-dev): Tyrosine, Tryptophan, and Phenylalanine Metabolism
Organism: an organism or community that the file does not name
19 reactions.
The model file names no subsystems; reactions are grouped by the subsystem or pathway that their identifiers have in BiGG, VMH, KEGG or MetaCyc, so a group may be only a fragment of its pathway.

- 2-Oxoglutarate + L-Tyrosine <-> 3-(4-Hydroxyphenyl)pyruvate + L-Glutamate in the cytosol. tyrosine transaminase (EC 2.6.1.1, 2.6.1.5, 2.6.1.57), no gene assigned.
- 2-Oxoglutarate + L-Phenylalanine <-> L-Glutamate + Phenylpyruvate in the cytosol. phenylalanine transaminase (EC 2.6.1.1, 2.6.1.5, 2.6.1.57), no gene assigned.
- ATP + Shikimate -> ADP + H+ + Shikimate 5-phosphate in the cytosol. shikimate kinase (EC 2.7.1.71), no gene assigned.
- 5-O-(1-Carboxyvinyl)-3-phosphoshikimate -> Phosphate + chorismate in the cytosol. chorismate synthase (EC 4.2.3.5), no gene assigned.
- L-Glutamine + chorismate -> H+ + L-Glutamate + Pyruvate + Anthranilate in the cytosol. anthranilate synthase (EC 4.1.3.27), no gene assigned.
- 5-Phospho-alpha-D-ribose 1-diphosphate + Anthranilate -> Diphosphate + N-(5-Phospho-D-ribosyl)anthranilate in the cytosol. anthranilate phosphoribosyltransferase (EC 2.4.2.18), no gene assigned.
- N-(5-Phospho-D-ribosyl)anthranilate -> 1-(2-Carboxyphenylamino)-1-deoxy-D-ribulose 5-phosphate in the cytosol. phosphoribosylanthranilate isomerase (irreversible) (EC 5.3.1.24), no gene assigned.
- H+ + 1-(2-Carboxyphenylamino)-1-deoxy-D-ribulose 5-phosphate -> CO2 + H2O + C'-(3-Indolyl)-glycerol 3-phosphate in the cytosol. indole-3-glycerol-phosphate synthase (EC 4.1.1.48), no gene assigned.
- C'-(3-Indolyl)-glycerol 3-phosphate -> Glyceraldehyde 3-phosphate + Indole in the cytosol. Tryptophan synthase (indoleglycerol phosphate) (EC 4.1.2.8, 4.2.1.20), no gene assigned.
- Indole + L-Serine <-> L-Tryptophan + H2O in the cytosol. Tryptophan synthase (indole) (EC 4.2.1.122, 4.2.1.20), no gene assigned.
- L-Serine + C'-(3-Indolyl)-glycerol 3-phosphate -> H2O + Glyceraldehyde 3-phosphate + L-Tryptophan in the cytosol. tryptophan synthase (indoleglycerol phosphate) (EC 4.2.1.20), no gene assigned.
- chorismate -> Prephenate in the cytosol. chorismate mutase (EC 5.4.99.5), no gene assigned.
- H+ + Prephenate -> CO2 + H2O + Phenylpyruvate in the cytosol. prephenate dehydratase (EC 4.2.1.51, 4.2.1.91), no gene assigned.
- NAD+ + Prephenate -> NADH + 3-(4-Hydroxyphenyl)pyruvate + CO2 in the cytosol. prephenate dehydrogenase (EC 1.3.1.12), no gene assigned.
- H2O + Indole-3-acetamide -> Ammonium + Indole-3-acetate in the cytosol. amidase (EC 3.5.1.4), no gene assigned.
- H2O + 2-Phenylacetamide -> Ammonium + Phenylacetic acid in the cytosol. amidase (EC 3.5.1.11, 3.5.1.4), no gene assigned.
- H2O + D-Erythrose 4-phosphate + Phosphoenolpyruvate -> Phosphate + 2-Dehydro-3-deoxy-D-arabino-heptonate 7-phosphate in the cytosol. 3-deoxy-D-arabino-heptulosonate 7-phosphate synthetase (EC 2.5.1.54), no gene assigned.
- 2-Dehydro-3-deoxy-D-arabino-heptonate 7-phosphate -> Phosphate + 3-Dehydroquinate in the cytosol. 3-dehydroquinate synthase (EC 4.2.3.4), no gene assigned.
- 3-Dehydroquinate -> H2O + 3-Dehydroshikimate in the cytosol. 3-dehydroquinate dehydratase, irreversible (EC 4.2.1.10), no gene assigned.